D-Alanine metabolism in Synechococcus sp. (strain ATCC 27264 / PCC 7002 / PR-6)
Subsystem of Path2Models BMID000000140834, a genome-scale metabolic model of Synechococcus sp. (strain ATCC 27264 / PCC 7002 / PR-6). It holds 2 reactions and 2 genes.
The model assigns no subsystems; reactions are grouped by the KEGG pathway of their KEGG reaction, so a group may be only a fragment of its pathway. Arrows are two-way because the pipeline did not curate directions.

1. D-alanine:D-alanine ligase (ADP-forming), EC 6.3.2.4
   H(+) + D-alanyl-D-alanine + ADP + phosphate ⇌ 2 D-alanine zwitterion + ATP  (intracellular)
   Genes: SYNPCC7002_A1584
   KEGG R01150

2. alanine racemase, EC 5.1.1.1
   D-alanine zwitterion ⇌ L-alanine zwitterion  (intracellular)
   Genes: SYNPCC7002_A2489
   KEGG R00401